Generic genome-scale metabolic model of Homo sapiens (QuantitativeBiology/ai-hackathon-humangem): Transport reactions (part 16 of 21)
Organism: Homo sapiens
4018 reactions and 538 genes.

reaction | equation | compartment | EC | gene rule | PMID
transport of tridecylic acid (cytosol to lysosome) | tridecylic acid [lysosome] → tridecylic acid [cytosol] | several | - | - | -
transport of tridecylic acid (cytosol to extracellular) | ATP [cytosol] + H2O [cytosol] + tridecylic acid [cytosol] → ADP [cytosol] + H+ [cytosol] + Pi [cytosol] + tridecylic acid [extracellular] | several | - | ABCA1 | -
transport of tridecylic acid (cytosol to extracellular) | tridecylic acid [extracellular] → tridecylic acid [cytosol] | several | - | SLC27A6 or FABP3 or SLC27A1 or CD36 or SLC27A3 or FABP2 or FABP1 or FABP7 or FABP5 or SLC27A4 or FABP6 or FABP4 or FABP12 or FABP9 | -
transport of ximenic acid (cytosol to lysosome) | ximenic acid [lysosome] → ximenic acid [cytosol] | several | - | - | -
transport of ximenic acid (cytosol to extracellular) | ATP [cytosol] + H2O [cytosol] + ximenic acid [cytosol] → ADP [cytosol] + H+ [cytosol] + Pi [cytosol] + ximenic acid [extracellular] | several | - | - | -
transport of ximenic acid (cytosol to extracellular) | ximenic acid [extracellular] → ximenic acid [cytosol] | several | - | SLC27A6 or FABP3 or SLC27A1 or CD36 or SLC27A3 or FABP2 or FABP1 or FABP7 or FABP5 or SLC27A4 or FABP6 or FABP4 or FABP12 or FABP9 | -
Transport of 2-Phospho-D-Glycerate | 2-phospho-D-glycerate [extracellular] ⇌ 2-phospho-D-glycerate [cytosol] | several | - | - | -
Transport of Choline Phosphate | phosphocholine [extracellular] ⇌ phosphocholine [cytosol] | several | - | - | -
transport of phosphocholine (cytosol to Golgi apparatus) | phosphocholine [cytosol] ⇌ phosphocholine [Golgi apparatus] | several | - | - | -
transport of phosphocholine (cytosol to lysosome) | phosphocholine [cytosol] ⇌ phosphocholine [lysosome] | several | - | - | -
Choline Phosphate Intracellular Transport | phosphocholine [cytosol] ⇌ phosphocholine [nucleus] | several | - | - | -
Transport of Cystine | L-cystathionine [extracellular] ⇌ L-cystathionine [cytosol] | several | - | - | -
transport of L-cystathionine (cytosol to mitochondria) | L-cystathionine [cytosol] ⇌ L-cystathionine [mitochondria] | several | - | - | -
Transport of Dihydroxyacetone Phosphate | DHAP [extracellular] ⇌ DHAP [cytosol] | several | - | - | -
transport of DHAP (cytosol to peroxisome) | DHAP [cytosol] ⇌ DHAP [peroxisome] | several | - | PXMP2 | 17045662, 19352492
Transport of Dimethylglycine | dimethylglycine [extracellular] ⇌ dimethylglycine [cytosol] | several | - | - | -
transport of dimethylglycine (cytosol to mitochondria) | dimethylglycine [cytosol] ⇌ dimethylglycine [mitochondria] | several | - | - | -
Transport of Fumarate | fumarate [extracellular] ⇌ fumarate [cytosol] | several | - | - | -
transport of fumarate (cytosol to mitochondria) | fumarate [cytosol] + Pi [mitochondria] → fumarate [mitochondria] + Pi [cytosol] | several | - | SLC25A10 | -
Transport of Glycerophosphocholine | sn-glycerol-3-PC [extracellular] ⇌ sn-glycerol-3-PC [cytosol] | several | - | - | -
Transport of D-Glucuronate | glucuronate [extracellular] ⇌ glucuronate [cytosol] | several | - | - | -
transport of glucuronate (cytosol to endoplasmic reticulum) | glucuronate [cytosol] → glucuronate [endoplasmic reticulum] | several | - | - | -
transport of glucuronate (cytosol to lysosome) | glucuronate [cytosol] + H+ [cytosol] ⇌ glucuronate [lysosome] + H+ [lysosome] | several | - | SLC17A5 | -
Transport of Xanthine | xanthine [extracellular] ⇌ xanthine [cytosol] | several | - | - | -
transport of xanthine (cytosol to peroxisome) | xanthine [cytosol] ⇌ xanthine [peroxisome] | several | - | PXMP2 | 19352492
Transport of XMP | xanthosine-5-phosphate [extracellular] ⇌ xanthosine-5-phosphate [cytosol] | several | - | - | -
Transport of Xanthosine | xanthosine [extracellular] ⇌ xanthosine [cytosol] | several | - | - | -
Transport of 3-Phospho-D-Glycerate | 3-phospho-D-glycerate [extracellular] ⇌ 3-phospho-D-glycerate [cytosol] | several | - | - | -
transport of 3-phospho-D-glycerate (cytosol to mitochondria) | 3-phospho-D-glycerate [cytosol] ⇌ 3-phospho-D-glycerate [mitochondria] | several | - | - | 4358819
Transport of UDP-Glucuronate | UDP-glucuronate [extracellular] ⇌ UDP-glucuronate [cytosol] | several | - | - | -
hyaluronan synthase (UDP-glucuronate) | UDP-glucuronate [cytosol] + UDP-N-acetylglucosamine [cytosol] → 2 H+ [cytosol] + hyaluronan biosynthesis, precursor 1 [extracellular] + 2 UDP [cytosol] | several | 2.4.1.212 | HAS3 or HAS1 or HAS2 | -
hyaluronan synthase (hyaluronan biosynthesis, precursor 1) | hyaluronan biosynthesis, precursor 1 [extracellular] + UDP-glucuronate [cytosol] + UDP-N-acetylglucosamine [cytosol] → 2 H+ [cytosol] + hyaluronate [extracellular] + 2 UDP [cytosol] | several | 2.4.1.212 | HAS3 or HAS1 or HAS2 | -
transport of hyaluronate (extracellular to lysosome) | hyaluronate [extracellular] → hyaluronate [lysosome] | several | - | - | -
Transport of Glycerophosphoric Acid | sn-glycerol-3-phosphate [extracellular] ⇌ sn-glycerol-3-phosphate [cytosol] | several | - | - | -
transport of sn-glycerol-3-phosphate (cytosol to peroxisome) | sn-glycerol-3-phosphate [cytosol] ⇌ sn-glycerol-3-phosphate [peroxisome] | several | - | PXMP2 | 17045662, 19352492
transport of sn-glycerol-3-phosphate (cytosol to mitochondria) | Pi [mitochondria] + sn-glycerol-3-phosphate [cytosol] → Pi [cytosol] + sn-glycerol-3-phosphate [mitochondria] | several | - | - | 12811562
transport of sn-glycerol-3-phosphate (cytosol to mitochondria) | sn-glycerol-3-phosphate [cytosol] → sn-glycerol-3-phosphate [mitochondria] | several | - | - | -
Formation of Glycerol-3-Phosphate | Glycerol 2-Phosphate ⇌ sn-glycerol-3-phosphate | cytosol | 3.1.1.4 | - | 182119, 3829393
Transport of Nicotinate D-Ribonucleotide | nicotinate ribonucleotide [extracellular] ⇌ nicotinate ribonucleotide [cytosol] | several | - | - | -
transport of nicotinate ribonucleotide (cytosol to nucleus) | nicotinate ribonucleotide [cytosol] ⇌ nicotinate ribonucleotide [nucleus] | several | - | - | -
Transport of Orotidylic Acid | orotidine-5-phosphate [extracellular] ⇌ orotidine-5-phosphate [cytosol] | several | - | - | -
Heme Transport by ABCg2 | ATP [cytosol] + H2O [cytosol] + heme [cytosol] → ADP [cytosol] + H+ [cytosol] + heme [extracellular] + Pi [cytosol] | several | - | ABCG2 | -
Bile Acid Transport by ABCa8 | ATP [cytosol] + H2O [cytosol] + taurocholate [extracellular] → ADP [cytosol] + H+ [cytosol] + Pi [cytosol] + taurocholate [cytosol] | several | - | ABCA8 | -
Transport of L-Arginosuccinic Acid | argininosuccinate [cytosol] → argininosuccinate [extracellular] | several | - | - | -
Transport of O-Propanoylcarnitine | Na+ [cytosol] + O-propanoylcarnitine [cytosol] → Na+ [extracellular] + O-propanoylcarnitine [extracellular] | several | - | SLC22A5 | -
Transport of O-Propanoylcarnitine, Sodium Symport | O-propanoylcarnitine [cytosol] ⇌ O-propanoylcarnitine [extracellular] | several | - | - | -
Transport of Azelaic Acid (C08261, Azelate), Extracellular | azelaic acid [cytosol] ⇌ azelaic acid [extracellular] | several | - | - | -
Secretion of 3-Methyl-Thio-Propionate | 3-Methyl-Thio-Propionate [cytosol] → 3-Methyl-Thio-Propionate [extracellular] | several | 3.1.1.3 | - | 3899101, 3085650, 1770796, 3689352
Transport of Elaidic Carnitine, Sodium Symport | (9E)-octadecenoylcarnitine [cytosol] + Na+ [cytosol] ⇌ (9E)-octadecenoylcarnitine [extracellular] + Na+ [extracellular] | several | 3.1.1.4 | - | -
Transport of Elaidic Carnitine by Diffusion | (9E)-octadecenoylcarnitine [cytosol] ⇌ (9E)-octadecenoylcarnitine [extracellular] | several | - | - | -
Transport of Phenyl Lactate | H+ [cytosol] + Phenyllactate [cytosol] ⇌ H+ [extracellular] + Phenyllactate [extracellular] | several | 3.1.1.4 | - | -
Transport of 21-Hydroxypregnenolone, Active Transport | 21-hydroxypregnenolone [cytosol] + ATP [cytosol] + H2O [cytosol] → 21-hydroxypregnenolone [extracellular] + ADP [cytosol] + H+ [cytosol] + Pi [cytosol] | several | 3.1.1.4 | - | -
Transport of 21-Hydroxypregnenolone, Diffusion | 21-hydroxypregnenolone [cytosol] ⇌ 21-hydroxypregnenolone [extracellular] | several | 3.1.1.4 | - | -
Transport of 3- (4-Hydroxyphenyl)Lactate | 4-hydroxyphenyllactate [cytosol] + H+ [cytosol] ⇌ 4-hydroxyphenyllactate [extracellular] + H+ [extracellular] | several | 3.1.1.4 | - | -
transport of 3-(3-Hydroxy-Phenyl)Propionate Hydroxy... (cytosol to extracellular) | 3-(3-Hydroxy-Phenyl)Propionate Hydroxy Derivative Glucuronide [cytosol] ⇌ 3-(3-Hydroxy-Phenyl)Propionate Hydroxy Derivative Glucuronide [extracellular] | several | 3.1.1.4 | - | 11375750
Transpot of 3-Hydroxypropionate | hydracrylate [cytosol] ⇌ hydracrylate [extracellular] | several | 3.1.1.4 | - | -
Transport of 3-Methoxytyramine, Diffusion | 3-methoxytyramine [cytosol] ⇌ 3-methoxytyramine [extracellular] | several | 3.1.1.4 | - | -
Transport of 3-Ureidoisobutyrate, Diffusion | 3-ureidoisobutyrate [cytosol] ⇌ 3-ureidoisobutyrate [extracellular] | several | 3.1.1.4 | - | -
Diffusion of 4-Acetamidobutanoate | 4-acetamidobutanoate [extracellular] ⇌ 4-acetamidobutanoate [cytosol] | several | 3.1.1.4 | - | -
Transport of 4- (Trimethylammonio)Butanoate, Sodium Symport | gamma-butyrobetaine [cytosol] + Na+ [cytosol] ⇌ gamma-butyrobetaine [extracellular] + Na+ [extracellular] | several | 3.1.1.4 | - | -
Transport of 4- (Trimethylammonio)Butanoate, Proton Symport | gamma-butyrobetaine [cytosol] + H+ [cytosol] ⇌ gamma-butyrobetaine [extracellular] + H+ [extracellular] | several | 3.1.1.4 | - | -
Transport of 5, 6-Dihydrouracil, Sodium Symport | 5,6-Dihydrouracil [cytosol] + Na+ [cytosol] ⇌ 5,6-Dihydrouracil [extracellular] + Na+ [extracellular] | several | 3.1.1.4 | - | -
Transport of 5, 6-Dihydrouracil, Diffusion | 5,6-Dihydrouracil [cytosol] ⇌ 5,6-Dihydrouracil [extracellular] | several | 3.1.1.4 | - | -
Transport of 5(S)-HPETE, Active Transport | 5(S)-HPETE [cytosol] + ATP [cytosol] + H2O [cytosol] → 5(S)-HPETE [extracellular] + ADP [cytosol] + H+ [cytosol] + Pi [cytosol] | several | 3.1.1.4 | - | 9831619, 5555776, 23104810
Transport of 5(S)-HPETE, Diffusion | 5(S)-HPETE [cytosol] ⇌ 5(S)-HPETE [extracellular] | several | 3.1.1.4 | - | -
D-Arabitol Transport via Diffusion | D-Arabitol [extracellular] ⇌ D-Arabitol [cytosol] | several | 3.1.1.4 | - | -
D-Arabitol Transport in via Proton Symporter | H+ [extracellular] + D-Arabitol [extracellular] ⇌ H+ [cytosol] + D-Arabitol [cytosol] | several | 3.1.1.4 | - | -
Transport of N-Acetyl-L-Glutamate, Diffusion | N-acetyl-L-glutamate [cytosol] ⇌ N-acetyl-L-glutamate [extracellular] | several | 3.1.1.4 | - | -
Intra-Cellular Transport of Acetyl-Glycine | Acetyl-Glycine [mitochondria] ⇌ Acetyl-Glycine [cytosol] | several | 3.1.1.4 | - | 24816252
Extracellular Transport of Acetyl-Glycine | Acetyl-Glycine [cytosol] ⇌ Acetyl-Glycine [extracellular] | several | 3.1.1.4 | - | 24816252
Intracellular Transport of Acetyl-Lysine | Acetyl-L-Lysine [mitochondria] ⇌ Acetyl-L-Lysine [cytosol] | several | 3.1.1.4 | - | -
Transport of Acetyl-Lysine, Extracellular | Acetyl-L-Lysine [cytosol] ⇌ Acetyl-L-Lysine [extracellular] | several | 3.1.1.4 | - | -
Diffusion of N(2)-Acetyl-L-Ornithine | N-acetylornithine [cytosol] ⇌ N-acetylornithine [extracellular] | several | 3.1.1.4 | - | -
Intra-Cellular Transport of Acetyl-Threonine | Acetyl-Threonine [mitochondria] ⇌ Acetyl-Threonine [cytosol] | several | 3.1.1.4 | - | 24816252
Extracellular Transport of Acetyl-Threonine | Acetyl-Threonine [cytosol] ⇌ Acetyl-Threonine [extracellular] | several | 3.1.1.4 | - | 24816252
Transport of adipic acid, Diffusion | adipic acid [cytosol] ⇌ adipic acid [extracellular] | several | 3.1.1.4 | - | 20086080, 16829065, 19801636, 10446294
Secretion of 2-hydroxyadipic acid | 2-hydroxyadipic acid [cytosol] ⇌ 2-hydroxyadipic acid [extracellular] | several | 3.1.1.4 | - | -
Transport of Allantoin | allantoin [cytosol] ⇌ allantoin [extracellular] | several | 3.1.1.4 | - | -
Transport of S-Adenosyl-L-Methionine, Paracellular Transport | SAM [cytosol] ⇌ SAM [extracellular] | several | 3.1.1.4 | - | 15901349
Secretion of 19-Hydroxyandrost-4-Ene-3, 17-Dione | 19-Hydroxyandrost-4-Ene-3,17-Dione [cytosol] ⇌ 19-Hydroxyandrost-4-Ene-3,17-Dione [extracellular] | several | 3.1.2.2 | - | -
Transport of Biliverdin | biliverdin [cytosol] + Na+ [cytosol] ⇌ biliverdin [extracellular] + Na+ [extracellular] | several | 3.1.2.2 | - | -
(S)-2-Aminobutanoate | (S)-2-aminobutanoate [cytosol] ⇌ (S)-2-aminobutanoate [extracellular] | several | 3.1.2.2 | - | -
Transport of N-Acetylmethionine, Extracellular | Na+ [cytosol] + N-acetylmethionine [cytosol] ⇌ Na+ [extracellular] + N-acetylmethionine [extracellular] | several | 3.1.4.2 | SLC13A3 | 15337171, 21554324
Transport of N-Acetylmethionine, Intracellular | N-acetylmethionine [cytosol] ⇌ N-acetylmethionine [mitochondria] | several | 3.5.1.17 | - | 15337171, 21554324
Transport of Lithocholate, Intracellular | lithocholate [endoplasmic reticulum] ⇌ lithocholate [cytosol] | several | - | - | -
Transport of Lithocholate, Active Transport | ATP [cytosol] + H2O [cytosol] + lithocholate [cytosol] → ADP [cytosol] + H+ [cytosol] + lithocholate [extracellular] + Pi [cytosol] | several | 6.3.2.11 | ABCB11 or ABCC3 or ABCC11 | 19498215
Transport of Lithocholate, Sodium Symport | lithocholate [cytosol] + Na+ [cytosol] ⇌ lithocholate [extracellular] + Na+ [extracellular] | several | - | SLC10A1 | 19498215
Transport of Lithocholate, Intracellular | lithocholate [peroxisome] ⇌ lithocholate [cytosol] | several | - | - | -
Transport of Deoxycholate | 3alpha,12alpha-dihydroxy-5beta-cholanate [cytosol] + ATP [cytosol] + H2O [cytosol] → 3alpha,12alpha-dihydroxy-5beta-cholanate [extracellular] + ADP [cytosol] + H+ [cytosol] + Pi [cytosol] | several | - | ABCB11 or ABCC3 or ABCC11 | -
Transport of 13(S)-HPODE, Active | 13(S)-HPODE [cytosol] + ATP [cytosol] + H2O [cytosol] → 13(S)-HPODE [extracellular] + ADP [cytosol] + H+ [cytosol] + Pi [cytosol] | several | - | - | 9831619, 5555776, 23104810
Transport of 13(S)-HPODE, Diffusion | 13(S)-HPODE [cytosol] ⇌ 13(S)-HPODE [extracellular] | several | - | - | -
Transport of 5(S)-HETE, Active Transport | 5(S)-HETE [cytosol] + ATP [cytosol] + H2O [cytosol] → 5(S)-HETE [extracellular] + ADP [cytosol] + H+ [cytosol] + Pi [cytosol] | several | - | - | 9831619, 5555776, 23104810
Transport of 5(S)-HETE, Diffusion | 5(S)-HETE [cytosol] ⇌ 5(S)-HETE [extracellular] | several | - | - | -
Transport of Taurodeoxycholate | ATP [cytosol] + H2O [cytosol] + taurodeoxycholate [cytosol] → ADP [cytosol] + H+ [cytosol] + Pi [cytosol] + taurodeoxycholate [extracellular] | several | - | ABCB11 or ABCC3 or ABCC11 | -
transport of biomass (cytosol to extracellular) | biomass [cytosol] → biomass [extracellular] | several | - | - | -
Transport of Prostaglandin A2, Intracellular | prostaglandin A2 [mitochondria] ⇌ prostaglandin A2 [cytosol] | several | - | - | -
Transport of Prostaglandin A2, Intracellular | prostaglandin A2 [endoplasmic reticulum] ⇌ prostaglandin A2 [cytosol] | several | - | - | -
acyl-CoA pool transport (Cytosol to Peroxisome) | acyl-CoA pool [cytosol] ⇌ acyl-CoA pool [peroxisome] | several | - | - | -
TAG-chylomicron pool transport (Cytosol to Extracellular) | TAG-chylomicron pool [cytosol] → TAG-chylomicron pool [extracellular] | several | - | - | -
TAG-chylomicron pool transport (Cytosol to Lysosome) | TAG-chylomicron pool [cytosol] ⇌ TAG-chylomicron pool [lysosome] | several | - | - | -
1,2-diacylglycerol-LD-PC pool transport(Cytosol to Golgi apparatus) | 1,2-diacylglycerol-LD-PC pool [cytosol] ⇌ 1,2-diacylglycerol-LD-PC pool [Golgi apparatus] | several | - | - | -
transport of 1,2-diacylglycerol-LD-PC pool (cytosol to nucleus) | 1,2-diacylglycerol-LD-PC pool [cytosol] ⇌ 1,2-diacylglycerol-LD-PC pool [nucleus] | several | - | - | 29937227, 32530796
1,2-diacylglycerol-LD-PC pool transport(Cytosol to Extracellular) | 1,2-diacylglycerol-LD-PC pool [cytosol] → 1,2-diacylglycerol-LD-PC pool [extracellular] | several | - | - | -
transport of 1,2-diacylglycerol-LD-PI pool (cytosol to nucleus) | 1,2-diacylglycerol-LD-PI pool [cytosol] ⇌ 1,2-diacylglycerol-LD-PI pool [nucleus] | several | - | - | 29937227, 32530796
CDP-diacylglycerol-CL pool transport(Cytosol to Mitochondria) | CDP-diacylglycerol-CL pool [cytosol] ⇌ CDP-diacylglycerol-CL pool [mitochondria] | several | - | - | -
fatty acid-chylomicron pool transport(Cytosol to Extracellular) | fatty acid-chylomicron pool [cytosol] → fatty acid-chylomicron pool [extracellular] | several | - | - | -
fatty acid-VLDL pool transport(Cytosol to Extracellular) | fatty acid-VLDL pool [cytosol] → fatty acid-VLDL pool [extracellular] | several | - | - | -
phosphatidate-LD-PI pool transport(Cytosol to Mitochondria) | phosphatidate-LD-PI pool [cytosol] ⇌ phosphatidate-LD-PI pool [mitochondria] | several | - | - | -
phosphatidate-LD-PI pool transport(Cytosol to Endoplasmic reticulum) | phosphatidate-LD-PI pool [cytosol] ⇌ phosphatidate-LD-PI pool [endoplasmic reticulum] | several | - | - | -
phosphatidate-LD-PI pool transport (Cytosol to Golgi apparatus) | phosphatidate-LD-PI pool [cytosol] ⇌ phosphatidate-LD-PI pool [Golgi apparatus] | several | - | - | -
phosphatidate-LD-PS pool transport (Cytosol to Endoplasmic reticulum) | phosphatidate-LD-PS pool [cytosol] ⇌ phosphatidate-LD-PS pool [endoplasmic reticulum] | several | - | - | -
phosphatidate-LD-PS pool transport (Cytosol to Golgi apparatus) | phosphatidate-LD-PS pool [cytosol] ⇌ phosphatidate-LD-PS pool [Golgi apparatus] | several | - | - | -
protein transport (Cytosol to Endoplasmic reticulum) | [protein] [cytosol] ⇌ [protein] [endoplasmic reticulum] | several | - | - | -
N-formyl-L-glutamate transport (Cytosol to Extracellular) | N-formyl-L-glutamate [cytosol] → N-formyl-L-glutamate [extracellular] | several | - | - | -
transport of alpha-muricholic acid (cytosol to extracellular) | ATP [cytosol] + H2O [cytosol] + alpha-muricholic acid [cytosol] → ADP [cytosol] + H+ [cytosol] + Pi [cytosol] + alpha-muricholic acid [extracellular] | several | - | ABCB11 or ABCC3 | 2018466, 6861760
transport of beta-muricholic acid (cytosol to extracellular) | ATP [cytosol] + H2O [cytosol] + beta-muricholic acid [cytosol] → ADP [cytosol] + H+ [cytosol] + Pi [cytosol] + beta-muricholic acid [extracellular] | several | - | ABCB11 or ABCC3 | 2018466, 6861760
transport of tauro-alpha-muricholic acid (cytosol to extracellular) | ATP [cytosol] + H2O [cytosol] + tauro-alpha-muricholic acid [cytosol] → ADP [cytosol] + H+ [cytosol] + Pi [cytosol] + tauro-alpha-muricholic acid [extracellular] | several | - | ABCB11 or ABCC3 | 17404808, 19498215
transport of taurodehydrocholic acid (cytosol to extracellular) | ATP [cytosol] + H2O [cytosol] + taurodehydrocholic acid [cytosol] → ADP [cytosol] + H+ [cytosol] + Pi [cytosol] + taurodehydrocholic acid [extracellular] | several | - | ABCB11 or ABCC3 | 17404808, 19498215
transport of glycohyocholic acid (cytosol to extracellular) | ATP [cytosol] + H2O [cytosol] + glycohyocholic acid [cytosol] → ADP [cytosol] + H+ [cytosol] + Pi [cytosol] + glycohyocholic acid [extracellular] | several | - | ABCB11 or ABCC3 | 17404808, 19498215
transport of murideoxycholic acid (cytosol to extracellular) | ATP [cytosol] + H2O [cytosol] + murideoxycholic acid [cytosol] → ADP [cytosol] + H+ [cytosol] + Pi [cytosol] + murideoxycholic acid [extracellular] | several | - | ABCB11 or ABCC3 | 17404808, 19498215
transport of glycodehydrocholic acid (cytosol to extracellular) | ATP [cytosol] + H2O [cytosol] + glycodehydrocholic acid [cytosol] → ADP [cytosol] + H+ [cytosol] + Pi [cytosol] + glycodehydrocholic acid [extracellular] | several | - | ABCB11 or ABCC3 | 17404808, 19498215
transport of tauro-beta-muricholic acid (cytosol to extracellular) | ATP [cytosol] + H2O [cytosol] + tauro-beta-muricholic acid [cytosol] → ADP [cytosol] + H+ [cytosol] + Pi [cytosol] + tauro-beta-muricholic acid [extracellular] | several | - | ABCB11 or ABCC3 | 17404808, 19498215
transport of tauro-omega-muricholic acid (cytosol to extracellular) | ATP [cytosol] + H2O [cytosol] + tauro-omega-muricholic acid [cytosol] → ADP [cytosol] + H+ [cytosol] + Pi [cytosol] + tauro-omega-muricholic acid [extracellular] | several | - | ABCB11 or ABCC3 | 17404808, 19498215
transport of glycohyodeoxycholic acid (cytosol to extracellular) | ATP [cytosol] + H2O [cytosol] + glycohyodeoxycholic acid [cytosol] → ADP [cytosol] + H+ [cytosol] + Pi [cytosol] + glycohyodeoxycholic acid [extracellular] | several | - | ABCB11 or ABCC3 | 17404808, 19498215
Transport of Lipoxin A4, Proton Symport | H+ [cytosol] + lipoxin A4 [cytosol] ⇌ H+ [extracellular] + lipoxin A4 [extracellular] | several | - | - | 7810593
Transport of Lipoxin B4, Proton Symport | H+ [cytosol] + lipoxin B4 [cytosol] ⇌ H+ [extracellular] + lipoxin B4 [extracellular] | several | - | - | 7810593
Transport of Anandamide, Diffusion | anandamide [cytosol] ⇌ anandamide [extracellular] | several | - | - | 15979096, 15930521
Transport of 5, 6-EET, Active Transport | 5,6-EET [cytosol] + ATP [cytosol] + H2O [cytosol] → 5,6-EET [extracellular] + ADP [cytosol] + H+ [cytosol] + Pi [cytosol] | several | - | - | 9831619, 5555776, 23104810
Transport of 5, 6-EET, Diffusion | 5,6-EET [cytosol] ⇌ 5,6-EET [extracellular] | several | - | - | -
Transport of 8, 9-EET, Diffusion | 8,9-EET [cytosol] ⇌ 8,9-EET [extracellular] | several | - | - | -
Transport of 8, 9-EET, Active Transport | 8,9-EET [cytosol] + ATP [cytosol] + H2O [cytosol] → 8,9-EET [extracellular] + ADP [cytosol] + H+ [cytosol] + Pi [cytosol] | several | - | - | 9831619, 5555776, 23104810
Transport of 9 (10)-Epome, Active Transport | 9(10)-EpOME [cytosol] + ATP [cytosol] + H2O [cytosol] → 9(10)-EpOME [extracellular] + ADP [cytosol] + H+ [cytosol] + Pi [cytosol] | several | - | - | 9831619, 5555776, 23104810
Transport of 9 (10)-Epome, Diffusion | 9(10)-EpOME [cytosol] ⇌ 9(10)-EpOME [extracellular] | several | - | - | -
Transport of 12 (13)-Epome, FATP | 12(13)-EpOME [cytosol] + ATP [cytosol] + H2O [cytosol] → 12(13)-EpOME [extracellular] + ADP [cytosol] + H+ [cytosol] + Pi [cytosol] | several | - | - | 9831619, 5555776, 23104810
Transport of 12 (13)-Epome, Diffusion | 12(13)-EpOME [cytosol] ⇌ 12(13)-EpOME [extracellular] | several | - | - | -
Transport of 6-Oxo-Prostaglandin F1Alpha, Intracellular | 6-oxo-prostaglandin F1alpha [endoplasmic reticulum] ⇌ 6-oxo-prostaglandin F1alpha [cytosol] | several | - | - | -
transport of 5beta-cholestane-3alpha,7alpha,12alpha,2... (cytosol to extracellular) | 5beta-cholestane-3alpha,7alpha,12alpha,24s,25-pentol [cytosol] + ATP [cytosol] + H2O [cytosol] → 5beta-cholestane-3alpha,7alpha,12alpha,24s,25-pentol [extracellular] + ADP [cytosol] + H+ [cytosol] + Pi [cytosol] | several | - | ABCB11 or ABCC3 | -
Active Transport of 8-Dehydrocholesterol | ATP [cytosol] + H2O [cytosol] + 8-Dehydrocholesterol [cytosol] → ADP [cytosol] + H+ [cytosol] + Pi [cytosol] + 8-Dehydrocholesterol [extracellular] | several | - | - | -
Transport of 8-Dehydrocholesterol, Diffusion | 8-Dehydrocholesterol [cytosol] ⇌ 8-Dehydrocholesterol [extracellular] | several | - | - | -
Transport of Acetyl-Alanine | N-acetyl-L-alanine [cytosol] ⇌ N-acetyl-L-alanine [extracellular] | several | - | - | -
Transport of N-Acetyl-L-Asparagine | N-acetyl-L-asparagine [cytosol] ⇌ N-acetyl-L-asparagine [extracellular] | several | - | - | -
Transport of 6-Trans-Leukotriene B4, Active Transport | 6-trans-LTB4 [cytosol] + ATP [cytosol] + H2O [cytosol] → 6-trans-LTB4 [extracellular] + ADP [cytosol] + H+ [cytosol] + Pi [cytosol] | several | - | - | 7966417
Transport of Androsterone Sulfate | androsterone sulfate [cytosol] ⇌ androsterone sulfate [extracellular] | several | - | - | 20649839, 16317684
Transport of 5, 12, 20-Trihete, Active Transport | 5,12,20-TriHETE [cytosol] + ATP [cytosol] + H2O [cytosol] → 5,12,20-TriHETE [extracellular] + ADP [cytosol] + H+ [cytosol] + Pi [cytosol] | several | - | - | 7966417
Transport of Leukotriene B5, Active Transport | ATP [cytosol] + H2O [cytosol] + leukotriene B5 [cytosol] → ADP [cytosol] + H+ [cytosol] + leukotriene B5 [extracellular] + Pi [cytosol] | several | - | - | 7966417
Intracellular Transport of Cortisone | cortisone [endoplasmic reticulum] ⇌ cortisone [cytosol] | several | - | - | 20649839, 16317684
Extracellular Transport of Cortisone | cortisone [cytosol] ⇌ cortisone [extracellular] | several | - | - | 20649839, 16317684
Transport of dodecanedioic acid by FATP | ATP [cytosol] + H2O [cytosol] + dodecanedioic acid [cytosol] → ADP [cytosol] + H+ [cytosol] + Pi [cytosol] + dodecanedioic acid [extracellular] | several | - | - | 24653705, 9831619, 5555776, 23104810
Transport of dodecanedioic acid by Diffusion | dodecanedioic acid [cytosol] ⇌ dodecanedioic acid [extracellular] | several | - | - | -
Transport of N-Formimidoyl-L-Glutamate | N-formimino-L-glutamate [cytosol] ⇌ N-formimino-L-glutamate [extracellular] | several | - | - | -
Transport of Galactitol | galactitol [cytosol] ⇌ galactitol [extracellular] | several | - | - | -
Transport of Glycerol-2-Phosphate | 2 H+ [cytosol] + Glycerol 2-Phosphate [cytosol] ⇌ 2 H+ [extracellular] + Glycerol 2-Phosphate [extracellular] | several | - | - | -
Transport of Hexadecanediocacid by FATP | ATP [cytosol] + H2O [cytosol] + Hexadecanediocacid [cytosol] → ADP [cytosol] + H+ [cytosol] + Pi [cytosol] + Hexadecanediocacid [extracellular] | several | - | - | 24653705, 9831619, 5555776, 23104810
Transport of Hexadecanediocacid by Diffusion | Hexadecanediocacid [cytosol] ⇌ Hexadecanediocacid [extracellular] | several | - | - | 10331655, 11478366
Transport of Homogentisate | homogentisate [cytosol] ⇌ homogentisate [extracellular] | several | - | - | -
Transport of Homocitrulline | Homocitrulline [cytosol] ⇌ Homocitrulline [extracellular] | several | - | - | -
transport of 3-(3-Hydroxy-Phenyl)Propionate (cytosol to extracellular) | H+ [extracellular] + 3-(3-Hydroxy-Phenyl)Propionate [extracellular] ⇌ H+ [cytosol] + 3-(3-Hydroxy-Phenyl)Propionate [cytosol] | several | - | - | 15479001, 12663291, 12739169
Transport of Hexanoate, Peroxisome | hexanoyl-CoA [peroxisome] ⇌ hexanoyl-CoA [cytosol] | several | - | - | -
transport of hexanoyl-CoA (cytosol to mitochondria) | hexanoyl-CoA [cytosol] ⇌ hexanoyl-CoA [mitochondria] | several | - | DBI | -
Transport of Hexanoate, Cytosol | hexanoyl-CoA [cytosol] ⇌ hexanoyl-CoA [extracellular] | several | - | - | -
Transport of W-Carboxy Leukotriene B4, Active Transport | 20-COOH-LTB4 [cytosol] + ATP [cytosol] + H2O [cytosol] → 20-COOH-LTB4 [extracellular] + ADP [cytosol] + H+ [cytosol] + Pi [cytosol] | several | - | - | 7966417
Transport of W-Hydroxyl Leukotriene B4, Intracellular Transport | 20-OH-LTB4 [endoplasmic reticulum] + ATP [endoplasmic reticulum] + H2O [endoplasmic reticulum] → 20-OH-LTB4 [cytosol] + ADP [endoplasmic reticulum] + H+ [endoplasmic reticulum] + Pi [endoplasmic reticulum] | several | - | - | 7966417
Transport of W-Hydroxyl Leukotriene B4, Active Transport | 20-OH-LTB4 [cytosol] + ATP [cytosol] + H2O [cytosol] → 20-OH-LTB4 [extracellular] + ADP [cytosol] + H+ [cytosol] + Pi [cytosol] | several | - | - | 7966417
Transport of L-Pipecolic Acid by Sodium Symport, Extracellular | L-pipecolate [cytosol] + Na+ [cytosol] ⇌ L-pipecolate [extracellular] + Na+ [extracellular] | several | - | - | 7464982
Transport of L-Pipecolic Acid by Sodium Symport, Intracellular | L-pipecolate [cytosol] + Na+ [cytosol] ⇌ L-pipecolate [peroxisome] + Na+ [peroxisome] | several | - | - | 7464982
Transport of Lathosterol, Energy Dependant | ATP [cytosol] + H2O [cytosol] + lathosterol [cytosol] → ADP [cytosol] + H+ [cytosol] + lathosterol [extracellular] + Pi [cytosol] | several | - | - | -
Transport of Lathosterol, Diffusion | lathosterol [cytosol] ⇌ lathosterol [extracellular] | several | - | - | -
Transport of (R)-Mevalonate | (R)-mevalonate [cytosol] ⇌ (R)-mevalonate [extracellular] | several | - | - | 3643925
Transport of Myo-Inositol 1-Phosphate, Proton Symport | H+ [extracellular] + inositol-1-phosphate [extracellular] ⇌ H+ [cytosol] + inositol-1-phosphate [cytosol] | several | - | - | 8145081
transport of inositol-1-phosphate (cytosol to nucleus) | inositol-1-phosphate [cytosol] ⇌ inositol-1-phosphate [nucleus] | several | - | - | -
Transport of N- (Omega)-Hydroxyarginine, Diffusion | N-(omega)-hydroxyarginine [cytosol] ⇌ N-(omega)-hydroxyarginine [extracellular] | several | - | - | -
Transport of Phenylacetate by Diffusion | phenylacetate [cytosol] ⇌ phenylacetate [extracellular] | several | - | - | -
Transport of Erythro-5-Hydroxy-L-Lysinium, Diffusion | L-hydroxylysine [cytosol] ⇌ L-hydroxylysine [extracellular] | several | - | - | -
Transport of O-Phospho-L-Serine, Diffusion | 3-phosphoserine [cytosol] ⇌ 3-phosphoserine [extracellular] | several | - | - | -
Transport of L-Saccharopinate, Intracellular | saccharopine [cytosol] ⇌ saccharopine [mitochondria] | several | - | - | -
Transport of L-Saccharopinate, Extracellular | saccharopine [cytosol] ⇌ saccharopine [extracellular] | several | - | - | -
Transport of Sebacic Acid by Diffusion | sebacic acid [cytosol] ⇌ sebacic acid [extracellular] | several | - | - | 20086080, 16829065, 19801636, 10446294
Transport of suberic acid by Diffusion | suberic acid [cytosol] ⇌ suberic acid [extracellular] | several | - | - | 20086080, 16829065, 19801636, 10446294
Transport of Cis-5, 8-Tetradecadienoic Acid, Active Transport | ATP [cytosol] + H2O [cytosol] + cia-5,8, tetradecadienoic acid [cytosol] → ADP [cytosol] + H+ [cytosol] + Pi [cytosol] + cia-5,8, tetradecadienoic acid [extracellular] | several | - | - | 24653705, 9831619, 5555776, 23104810
Transport of Cis-5, 8-Tetradecadienoic Acid, Diffusion | cia-5,8, tetradecadienoic acid [cytosol] ⇌ cia-5,8, tetradecadienoic acid [extracellular] | several | - | - | -
Transport of L-Threonate by Active Transport | ATP [cytosol] + H2O [cytosol] + threonate [cytosol] → ADP [cytosol] + H+ [cytosol] + Pi [cytosol] + threonate [extracellular] | several | - | - | 10420182
Transport of Urocanate | urocanate [cytosol] ⇌ urocanate [extracellular] | several | - | - | -
Transport of W-Hydroxyl Arachidonic Acid, Intracellular | 20-HETE [endoplasmic reticulum] + ATP [endoplasmic reticulum] + H2O [endoplasmic reticulum] → 20-HETE [cytosol] + ADP [endoplasmic reticulum] + H+ [endoplasmic reticulum] + Pi [endoplasmic reticulum] | several | - | - | 24653705, 9831619, 5555776, 23104810
Transport of Acetyl Isoleucine, Intracellular | Acetyl Isoleucine (Chemspider Id: 9964364) [mitochondria] ⇌ Acetyl Isoleucine (Chemspider Id: 9964364) [cytosol] | several | - | - | -
Transport of Acetyl Isoleucine, Extracellular | Acetyl Isoleucine (Chemspider Id: 9964364) [cytosol] ⇌ Acetyl Isoleucine (Chemspider Id: 9964364) [extracellular] | several | - | - | -
Transport of Acetyl Leucine, Intracellular | N-Acetylleucine [mitochondria] ⇌ N-Acetylleucine [cytosol] | several | - | - | -
Transport of Acetyl Leucine, Extracellular | N-Acetylleucine [cytosol] ⇌ N-Acetylleucine [extracellular] | several | - | - | -
Transport of Acetyl Homoserine, Intracellular | Acetylhomoserine [mitochondria] ⇌ Acetylhomoserine [cytosol] | several | - | - | -
Transport of Acetyl Homoserine, Extracellular | Acetylhomoserine [cytosol] ⇌ Acetylhomoserine [extracellular] | several | - | - | -
Transport of Estriol | ATP [cytosol] + estriol [cytosol] + H2O [cytosol] → ADP [cytosol] + estriol [extracellular] + H+ [cytosol] + Pi [cytosol] | several | - | - | 19489700
Intracellular Transport of lysophosphatidic acid | lysophosphatidic acid [peroxisome] ⇌ lysophosphatidic acid [cytosol] | several | - | - | -
Indole Uptake into the Liver | Indole [extracellular] → Indole [cytosol] | several | - | - | 21343587
P-Cresol Uptake into the Liver | P-Cresol [extracellular] → P-Cresol [cytosol] | several | - | - | 21343587
Secretion of P-Cresol Sulfate | P-Cresol Sulfate [cytosol] ⇌ P-Cresol Sulfate [extracellular] | several | - | - | 21343587
3-hydroxycinnamic acid Uptake | 3-hydroxycinnamic acid [extracellular] ⇌ 3-hydroxycinnamic acid [cytosol] | several | - | - | 12904817, 12663291
Transport of Metanephrine | L-metanephrine [extracellular] ⇌ L-metanephrine [cytosol] | several | - | - | 24870542
Transport of Trehalose, Reversible | trehalose [extracellular] ⇌ trehalose [cytosol] | several | - | - | 12065209
Transport of 16Alpha-Hydroxyestrone | 16alpha-hydroxyestrone [cytosol] ⇌ 16alpha-hydroxyestrone [extracellular] | several | - | - | 24870542
Transport of Maltotetraose, Reversible | maltotetraose [extracellular] ⇌ maltotetraose [cytosol] | several | - | - | 24870542
Transport of 6,7-Dihydrobiopterin | dihydrobiopterin [cytosol] ⇌ dihydrobiopterin [extracellular] | several | - | - | 24870542
Transport of AlaArgCys, Extracellular | H+ [extracellular] + Alanyl-Arginyl-Cysteine [extracellular] ⇌ H+ [cytosol] + Alanyl-Arginyl-Cysteine [cytosol] | several | - | SLC15A1 or SLC15A2 | -
Transport of AlaArgGly, Extracellular | H+ [extracellular] + Alanyl-Arginyl-Glycine [extracellular] ⇌ H+ [cytosol] + Alanyl-Arginyl-Glycine [cytosol] | several | - | SLC15A1 or SLC15A2 | -
Transport of AlaAsnLeu, Extracellular | H+ [extracellular] + Alanyl-Asparaginyl-Leucine [extracellular] ⇌ H+ [cytosol] + Alanyl-Asparaginyl-Leucine [cytosol] | several | - | SLC15A1 or SLC15A2 | -
Transport of AlaGlyLys, Extracellular | H+ [extracellular] + Alanyl-Glycyl-Lysine [extracellular] ⇌ H+ [cytosol] + Alanyl-Glycyl-Lysine [cytosol] | several | - | SLC15A1 or SLC15A2 | -
Transport of AlaHisAla, Extracellular | H+ [extracellular] + Alanyl-Histidyl-Alanine [extracellular] ⇌ H+ [cytosol] + Alanyl-Histidyl-Alanine [cytosol] | several | - | SLC15A1 or SLC15A2 | -
Transport of AlaLysThr, Extracellular | H+ [extracellular] + Alanyl-Lysine-Threonine [extracellular] ⇌ H+ [cytosol] + Alanyl-Lysine-Threonine [cytosol] | several | - | SLC15A1 or SLC15A2 | -
Transport of ArgAlaAla, Extracellular | H+ [extracellular] + Arginyl-Alanyl-Alanine [extracellular] ⇌ H+ [cytosol] + Arginyl-Alanyl-Alanine [cytosol] | several | - | SLC15A1 or SLC15A2 | -
Transport of ArgAlaPhe, Extracellular | H+ [extracellular] + Arginyl-Alanine-Phenylalanine [extracellular] ⇌ H+ [cytosol] + Arginyl-Alanine-Phenylalanine [cytosol] | several | - | SLC15A1 or SLC15A2 | -
Transport of ArgAlaThr, Extracellular | H+ [extracellular] + Arginyl-Alanyl-Threonine [extracellular] ⇌ H+ [cytosol] + Arginyl-Alanyl-Threonine [cytosol] | several | - | SLC15A1 or SLC15A2 | -
Transport of ArgArg, Extracellular | H+ [extracellular] + Arginyl-Arginine [extracellular] ⇌ H+ [cytosol] + Arginyl-Arginine [cytosol] | several | - | SLC15A1 or SLC15A2 | -
Transport of ArgArgLys, Extracellular | H+ [extracellular] + Arginyl-Arginyl-Lysine [extracellular] ⇌ H+ [cytosol] + Arginyl-Arginyl-Lysine [cytosol] | several | - | SLC15A1 or SLC15A2 | -
Transport of ArgArgMet, Extracellular | H+ [extracellular] + Arginyl-Arginyl-Metheonine [extracellular] ⇌ H+ [cytosol] + Arginyl-Arginyl-Metheonine [cytosol] | several | - | SLC15A1 or SLC15A2 | -
Transport of ArgCysGly, Extracellular | H+ [extracellular] + Arginyl-Cystinyl-Glycine [extracellular] ⇌ H+ [cytosol] + Arginyl-Cystinyl-Glycine [cytosol] | several | - | SLC15A1 or SLC15A2 | -
Transport of ArgCysSer, Extracellular | H+ [extracellular] + Arginyl-Cystinyl-Serine [extracellular] ⇌ H+ [cytosol] + Arginyl-Cystinyl-Serine [cytosol] | several | - | SLC15A1 or SLC15A2 | -
Transport of ArgGluGlu, Extracellular | H+ [extracellular] + Arginyl-Glutamyl-Glutamate [extracellular] ⇌ H+ [cytosol] + Arginyl-Glutamyl-Glutamate [cytosol] | several | - | SLC15A1 or SLC15A2 | -
Transport of ArgGluPro, Extracellular | H+ [extracellular] + Arginyl-Glutamyl-Proline [extracellular] ⇌ H+ [cytosol] + Arginyl-Glutamyl-Proline [cytosol] | several | - | SLC15A1 or SLC15A2 | -
Transport of ArgGlyGly, Extracellular | H+ [extracellular] + Arginyl-Glycyl-Glycine [extracellular] ⇌ H+ [cytosol] + Arginyl-Glycyl-Glycine [cytosol] | several | - | SLC15A1 or SLC15A2 | -
Transport of ArgHisThr, Extracellular | H+ [extracellular] + Arginyl-Histidyl-Threonine [extracellular] ⇌ H+ [cytosol] + Arginyl-Histidyl-Threonine [cytosol] | several | - | SLC15A1 or SLC15A2 | -
Transport of ArgLeuPhe, Extracellular | H+ [extracellular] + Arginyl-Leucyl-Phenylalanine [extracellular] ⇌ H+ [cytosol] + Arginyl-Leucyl-Phenylalanine [cytosol] | several | - | SLC15A1 or SLC15A2 | -
Transport of ArgLysAsp, Extracellular | H+ [extracellular] + Arginyl-Lysyl-Aspartate [extracellular] ⇌ H+ [cytosol] + Arginyl-Lysyl-Aspartate [cytosol] | several | - | SLC15A1 or SLC15A2 | -
Transport of ArgPheArg, Extracellular | H+ [extracellular] + Arginyl-Phenylalanine-Arginine [extracellular] ⇌ H+ [cytosol] + Arginyl-Phenylalanine-Arginine [cytosol] | several | - | SLC15A1 or SLC15A2 | -
Transport of ArgProMet, Extracellular | H+ [extracellular] + Arginyl-Prolyl-Methionine [extracellular] ⇌ H+ [cytosol] + Arginyl-Prolyl-Methionine [cytosol] | several | - | SLC15A1 or SLC15A2 | -
Transport of ArgProThr, Extracellular | H+ [extracellular] + Arginyl-Prolyl-Threonine [extracellular] ⇌ H+ [cytosol] + Arginyl-Prolyl-Threonine [cytosol] | several | - | SLC15A1 or SLC15A2 | -
Transport of ArgSerSer, Extracellular | H+ [extracellular] + Arginyl-Seryl-Serine [extracellular] ⇌ H+ [cytosol] + Arginyl-Seryl-Serine [cytosol] | several | - | SLC15A1 or SLC15A2 | -
Transport of ArgTyrVal, Extracellular | H+ [extracellular] + Arginyl-Tyrosyl-Valine [extracellular] ⇌ H+ [cytosol] + Arginyl-Tyrosyl-Valine [cytosol] | several | - | SLC15A1 or SLC15A2 | -
Transport of ArgValCys, Extracellular | H+ [extracellular] + Arginyl-Valyl-Cysteine [extracellular] ⇌ H+ [cytosol] + Arginyl-Valyl-Cysteine [cytosol] | several | - | SLC15A1 or SLC15A2 | -